One subsystem of Seed170187_1_SEED_model (streppneumo/isp), a genome-scale metabolic model of an organism or community that the file does not name: 18 reactions and 21 genes.
The model file names no subsystems; reactions are grouped by the subsystem or pathway that their identifiers have in BiGG, VMH, KEGG or MetaCyc, so a group may be only a fragment of its pathway.

- Glucose-1-phosphate <=> D-glucose-6-phosphate in the cytosol. alpha-D-Glucose 1-phosphate 1,6-phosphomutase (EC 5.4.2.2), encoded by 0000000.0.peg.1396.
- D-glucose-6-phosphate <=> beta-D-Glucose 6-phosphate in the cytosol. alpha-D-Glucose 6-phosphate ketol-isomerase (EC 5.1.3.15), encoded by 0000000.0.peg.1940.
- ATP + beta-D-Glucose <=> beta-D-Glucose 6-phosphate + ADP in the cytosol. ATP:D-glucose 6-phosphotransferase (EC 2.7.1.1), encoded by 0000000.0.peg.620.
- H2O + Arbutin-6P <=> beta-D-Glucose 6-phosphate + Quinol in the cytosol. Arbutin 6-phosphate glucohydrolase (EC 3.2.1.86), encoded by 0000000.0.peg.2147 or 0000000.0.peg.287 or 0000000.0.peg.539.
- beta-D-Glucose 6-phosphate <=> D-fructose-6-phosphate in the cytosol. beta-D-Glucose 6-phosphate ketol-isomerase (EC 5.3.1.9), encoded by 0000000.0.peg.1940.
- H2O + Salicin-6P <=> beta-D-Glucose 6-phosphate + Saligenin in the cytosol. Salicin 6-phosphate glucohydrolase (EC 3.2.1.86), encoded by 0000000.0.peg.2147 or 0000000.0.peg.287 or 0000000.0.peg.539.
- Dihydrolipoamide + Acetyl-CoA <=> CoA + S-Acetyldihydrolipoamide in the cytosol. acetyl-CoA:enzyme N6-(dihydrolipoyl)lysine S-acetyltransferase (EC 2.3.1.12), encoded by 0000000.0.peg.1078.
- Glyceraldehyde3-phosphate + NADP + H2O <=> 2 H+ + 3-Phosphoglycerate + NADPH in the cytosol. D-glyceraldehyde 3-phosphate:NADP+ oxidoreductase (EC 1.2.1.9), encoded by 0000000.0.peg.1037.
- H+ + ATP + 3-Phosphoglycerate <=> ADP + 1,3-Bisphospho-D-glycerate in the cytosol. ATP:3-phospho-D-glycerate 1-phosphotransferase (EC 2.7.2.3), encoded by 0000000.0.peg.464.
- Glyceraldehyde3-phosphate + Phosphate + NAD <=> NADH + 1,3-Bisphospho-D-glycerate in the cytosol. D-Glyceraldehyde-3-phosphate:NAD+ oxidoreductase(phosphorylating) (EC 1.2.1.13), encoded by 0000000.0.peg.1886.
- 2-Phospho-D-glycerate <=> 3-Phosphoglycerate in the cytosol. 2-Phospho-D-glycerate 2,3-phosphomutase (EC 5.4.2.4), encoded by 0000000.0.peg.1541.
- Glyceraldehyde3-phosphate <=> Glycerone-phosphate in the cytosol. D-Glyceraldehyde-3-phosphate ketol-isomerase (EC 5.3.1.1), encoded by 0000000.0.peg.1467.
- Ethanol + NAD <=> H+ + NADH + Acetaldehyde in the cytosol. Ethanol:NAD+ oxidoreductase (EC 1.1.1.1), encoded by 0000000.0.peg.1734 or 0000000.0.peg.1898 or 0000000.0.peg.270.
- L-Lactate + NAD <=> H+ + Pyruvate + NADH in the cytosol. (S)-Lactate:NAD+ oxidoreductase (EC 1.1.1.27), encoded by 0000000.0.peg.1133.
- ATP + Pyruvate <=> Phosphoenolpyruvate + ADP in the cytosol. ATP:pyruvate O2-phosphotransferase (EC 2.7.1.40), encoded by 0000000.0.peg.831.
- 2-Phospho-D-glycerate <=> H2O + Phosphoenolpyruvate in the cytosol. 2-Phospho-D-glycerate hydro-lyase (EC 4.2.1.11), encoded by 0000000.0.peg.1045.
- H+ + Pyruvate + TPP => 2-Hydroxyethyl-ThPP + CO2 in the cytosol. pyruvate:thiamin diphosphate acetaldehydetransferase (EC 2.2.1.6), encoded by 0000000.0.peg.413 and 0000000.0.peg.414.
- D-Glucose <=> beta-D-Glucose in the cytosol. alpha-D-Glucose 1-epimerase (EC 5.1.3.3), encoded by 0000000.0.peg.62.

Genes: 0000000.0.peg.1396, 0000000.0.peg.1078, 0000000.0.peg.1037, 0000000.0.peg.1467, 0000000.0.peg.1734, 0000000.0.peg.1898, 0000000.0.peg.270, 0000000.0.peg.464, 0000000.0.peg.1133, 0000000.0.peg.620, 0000000.0.peg.2147, 0000000.0.peg.287, 0000000.0.peg.539, 0000000.0.peg.1940, 0000000.0.peg.831, 0000000.0.peg.1045, 0000000.0.peg.62, 0000000.0.peg.1541, 0000000.0.peg.1886, 0000000.0.peg.413, 0000000.0.peg.414

Subsystem: Glycolysis / Gluconeogenesis